Exchange and demand reactions in Arabidopsis thaliana
Subsystem of Arnold2014_fum2_Cold_Loopless_tpt1 (HAHerrmann/FluxSamplingCol0Fum2), a genome-scale metabolic model of Arabidopsis thaliana. It holds 3 reactions.

Boundary reactions, cytosol, leaves the system: Malate.
Boundary reactions, cytosol, closed by default: Fumarate.
Boundary reactions, chloroplast, leaves the system: Starch, X+1 glucose units.